GCF_042847175.1 (pascalaldo/bigg_models_data): PHAs Metabolism
Organism: an organism or community that the file does not name
4 reactions.
The model file names no subsystems; reactions are grouped by the subsystem or pathway that their identifiers have in BiGG, VMH, KEGG or MetaCyc, so a group may be only a fragment of its pathway.

1. R 3 Hydroxyacid Acyl CoA Synthetase  C101 (ACSPHAC101)
   3 Hydroxy 4Z decenic acid + ATP + CoA => 3 Hydroxy 4Z decenoyl CoA + AMP + Diphosphate  (cytosol)

2. 3 hydroxyacyl Coa dehydratase   R  3 hydroxy  4Z  decenyl CoA (RECOAH26)
   3 Hydroxy 4Z decenoyl CoA <=> 2 trans 4 cis decadienoyl CoA + H2O  (cytosol)

3. 3 hydroxyacyl Coa dehydratase   3R  3 hydroxydecanoyl CoA (RECOAH4)
   (R)-Hydroxydecanoyl-CoA <=> Trans-Dec-2-enoyl-CoA + H2O  (cytosol)

4. R hydroxy acyl CoA thioesterase  C100 (RHACOAE100)
   (R)-Hydroxydecanoyl-CoA + H2O => 3 hydroxydecanoic acid + CoA + H+  (cytosol)